Cardiolipin Biosynthesis CL(20:5(5Z,8Z,11Z,14Z,17Z)/20:2(11Z,14Z)/22:5(4Z,7Z,10Z,13Z,16Z)/18:0) (SMP0330288)

Organism: Mus musculus
Category: Metabolite Pathway / Metabolic

Description
Cardiolipin (CL) is an important component of the inner mitochondrial membrane where it constitutes about 20% of the total lipid composition. It is essential for the optimal function of numerous enzymes that are involved in mitochondrial energy metabolism (Wikipedia). Cardiolipin biosynthesis occurs mainly in the mitochondria, but there also exists an alternative synthesis route for CDP-diacylglycerol that takes place in the endoplasmic reticulum. This second route may supplement this pathway. All membrane-localized enzymes are coloured dark green in the image. First, dihydroxyacetone phosphate (or glycerone phosphate) from glycolysis is used by the cytosolic enzyme glycerol-3-phosphate dehydrogenase [NAD(+)] to synthesize sn-glycerol 3-phosphate. Second, the mitochondrial outer membrane enzyme glycerol-3-phosphate acyltransferase esterifies an acyl-group to the sn-1 position of sn-glycerol 3-phosphate to form 1-acyl-sn-glycerol 3-phosphate (lysophosphatidic acid or LPA). Third, the enzyme 1-acyl-sn-glycerol-3-phosphate acyltransferase converts LPA into phosphatidic acid (PA or 1,2-diacyl-sn-glycerol 3-phosphate) by esterifying an acyl-group to the sn-2 position of the glycerol backbone. PA is then transferred to the inner mitochondrial membrane to continue cardiolipin synthesis. Fourth, magnesium-dependent phosphatidate cytidylyltransferase catalyzes the conversion of PA into CDP-diacylglycerol. Fifth, CDP-diacylglycerol--glycerol-3-phosphate 3-phosphatidyltransferase synthesizes phosphatidylglycerophosphate (PGP). Sixth, phosphatidylglycerophosphatase and protein-tyrosine phosphatase dephosphorylates PGP to form phosphatidylglycerol (PG). Last, cardiolipin synthase catalyzes the synthesis of cardiolipin by transferring a phosphatidyl group from a second CDP-diacylglycerol to PG. It requires a divalent metal cation cofactor.

References
PMID 3027100, PMID 3755721, PMID 3015943, PMID 1721057, PMID 16682971, PMID 16141072